Organism: Homo sapiens
Category: Metabolic

Description:
A triglyceride (TG, triacylglycerol, TAG, or triacylglyceride) is an ester derived from glycerol and three fatty acids. Triglycerides are the main constituents of body fat in humans and other animals, as well as vegetable fat. They are also present in the blood to enable the bidirectional transference of adipose fat and blood glucose from the liver, and are a major component of human skin oils. (Wikipedia) De novo biosynthesis of triglycerides is also known as the phosphatidic acid pathway, and it is mainly associated with the liver and adipose tissue. All membrane-localized enzymes are coloured dark green in the image. First, dihydroxyacetone phosphate (or glycerone phosphate) from glycolysis is used by the cytosolic enzyme glycerol-3-phosphate dehydrogenase [NAD(+)] to synthesize sn-glycerol 3-phosphate. Second, the mitochondrial outer membrane enzyme glycerol-3-phosphate acyltransferase esterifies an acyl-group to the sn-1 position of sn-glycerol 3-phosphate to form 1-acyl-sn-glycerol 3-phosphate (lysophosphatidic acid or LPA). The next three steps are localized to the endoplasmic reticulum membrane. The enzyme 1-acyl-sn-glycerol-3-phosphate acyltransferase converts LPA into phosphatidic acid (1,2-diacyl-sn-glycerol 3-phosphate) by esterifying an acyl-group to the sn-2 position of the glycerol backbone. Next, magnesium-dependent phosphatidate phosphatase catalyzes the conversion of phosphatidic acid into diacylglycerol. Last, the enzyme diacylglycerol O-acyltransferase synthesizes triacylglycerol from diacylglycerol and a fatty acyl-CoA.

Proteins:
Glycerol-3-phosphate acyltransferase 1, mitochondrial (GPAM, Q9HCL2); Glycerol-3-phosphate dehydrogenase [NAD(+)], cytoplasmic (GPD1, P21695); 1-acyl-sn-glycerol-3-phosphate acyltransferase alpha (AGPAT1, Q99943); Diacylglycerol O-acyltransferase 1 (DGAT1, O75907); Phosphatidate phosphatase LPIN1 (LPIN1, Q14693)

Metabolites:
Coenzyme A; DG(20:0/22:2(13Z,16Z)/0:0); Dihydroxyacetone phosphate; Docosadienoyl-CoA; Eicosanoyl-CoA; Glycerol 3-phosphate; Hydrogen Ion; LPA(20:0/0:0); NAD; NADH; Nervonoyl-CoA; PA(20:0/22:2(13Z,16Z)); Phosphate; TG(20:0/22:2(13Z,16Z)/24:1(15Z)); Water

Steps:
1. NADH + Dihydroxyacetone phosphate + Hydrogen Ion => NAD + Glycerol 3-phosphate; catalyst: Glycerol-3-phosphate dehydrogenase [NAD(+)], cytoplasmic (GPD1)
2. Eicosanoyl-CoA + Glycerol 3-phosphate => Coenzyme A + LPA(20:0/0:0); catalyst: Glycerol-3-phosphate acyltransferase 1, mitochondrial (GPAM)
3. LPA(20:0/0:0) + Docosadienoyl-CoA => Coenzyme A + PA(20:0/22:2(13Z,16Z)); catalyst: 1-acyl-sn-glycerol-3-phosphate acyltransferase alpha (AGPAT1)
4. Water + PA(20:0/22:2(13Z,16Z)) => DG(20:0/22:2(13Z,16Z)/0:0) + Phosphate; catalyst: Phosphatidate phosphatase LPIN1 (LPIN1)
5. Nervonoyl-CoA + DG(20:0/22:2(13Z,16Z)/0:0) => Coenzyme A + TG(20:0/22:2(13Z,16Z)/24:1(15Z)); catalyst: Diacylglycerol O-acyltransferase 1 (DGAT1)

Linked pathways:
Glycolysis via Dihydroxyacetone phosphate

References:
PMID 18238778, PMID 21873652, PMID 16214399, PMID 8944226, PMID 24549054, PMID 7772607, PMID 14702039, PMID 17974005

Pathway: De Novo Triacylglycerol Biosynthesis TG(20:0/22:2(13Z,16Z)/24:1(15Z)) (SMP0019281, PW020156)